A KEGG organism pathway
Organism: Pseudomonas putida ND6 (Prokaryotes > Bacteria > other Gammaproteobacteria > Pseudomonas)
Derived from the reference map by orthology, which does not show that the pathway is active here.

[Genes]
  YSA_03642: DNA polymerase III, epsilon subunit [K02342; EC 2.7.7.7]
  YSA_05719: DNA polymerase III subunit epsilon [K02342; EC 2.7.7.7]
  YSA_08566: DnaQ [K02342; EC 2.7.7.7]
  YSA_02557: DNA polymerase III subunit alpha [K02337; EC 2.7.7.7]
  YSA_08305: DNA polymerase III subunits gamma and tau [K02343; EC 2.7.7.7]
  YSA_01895: DNA polymerase III subunit delta' [K02341; EC 2.7.7.7]
  YSA_03701: DNA polymerase III subunit delta [K02340; EC 2.7.7.7]
  YSA_07042: DNA polymerase III subunit chi [K02339; EC 2.7.7.7]
  YSA_05063: DNA polymerase III subunit beta [K02338; EC 2.7.7.7]
  YSA_03863: DnaB [K02314; EC 5.6.2.3]
  YSA_09082: phage DNA helicase [K02314; EC 5.6.2.3]
  YSA_p00101: replicative DNA helicase [K02314; EC 5.6.2.3]
  YSA_05786: DNA primase [K02316; EC 2.7.7.101]
  YSA_00747: single-stranded DNA-binding protein [K03111]
  YSA_05986: single-stranded DNA-binding protein [K03111]
  YSA_p00092: single-stranded DNA-binding protein [K03111]
  YSA_08564: ribonuclease H [K03469; EC 3.1.26.4]
  YSA_02558: ribonuclease HII [K03470; EC 3.1.26.4]
  YSA_05210: DNA polymerase I [K02335; EC 2.7.7.7]
  YSA_04033: NAD-dependent DNA ligase LigB [K01972; EC 6.5.1.2]
  YSA_08292: NAD-dependent DNA ligase LigA [K01972; EC 6.5.1.2]

The pathway described above: DNA replication - Pseudomonas putida ND6
KEGG pathway ppi03030
Class: Genetic Information Processing > Replication and repair
